Cardiolipin Biosynthesis CL(22:6(4Z,7Z,10Z,13Z,16Z,19Z)/14:0/14:0/18:0) (SMP0673805)

Organism: Rattus norvegicus
Category: Metabolite Pathway / Metabolic
Propagated by homology from SMP0229940

Description
Cardiolipin (CL) is an important component of the inner mitochondrial membrane where it constitutes about 20% of the total lipid composition. It is essential for the optimal function of numerous enzymes that are involved in mitochondrial energy metabolism (Wikipedia). Cardiolipin biosynthesis occurs mainly in the mitochondria, but there also exists an alternative synthesis route for CDP-diacylglycerol that takes place in the endoplasmic reticulum. This second route may supplement this pathway. All membrane-localized enzymes are coloured dark green in the image. First, dihydroxyacetone phosphate (or glycerone phosphate) from glycolysis is used by the cytosolic enzyme glycerol-3-phosphate dehydrogenase [NAD(+)] to synthesize sn-glycerol 3-phosphate. Second, the mitochondrial outer membrane enzyme glycerol-3-phosphate acyltransferase esterifies an acyl-group to the sn-1 position of sn-glycerol 3-phosphate to form 1-acyl-sn-glycerol 3-phosphate (lysophosphatidic acid or LPA). Third, the enzyme 1-acyl-sn-glycerol-3-phosphate acyltransferase converts LPA into phosphatidic acid (PA or 1,2-diacyl-sn-glycerol 3-phosphate) by esterifying an acyl-group to the sn-2 position of the glycerol backbone. PA is then transferred to the inner mitochondrial membrane to continue cardiolipin synthesis. Fourth, magnesium-dependent phosphatidate cytidylyltransferase catalyzes the conversion of PA into CDP-diacylglycerol. Fifth, CDP-diacylglycerol--glycerol-3-phosphate 3-phosphatidyltransferase synthesizes phosphatidylglycerophosphate (PGP). Sixth, phosphatidylglycerophosphatase and protein-tyrosine phosphatase dephosphorylates PGP to form phosphatidylglycerol (PG). Last, cardiolipin synthase catalyzes the synthesis of cardiolipin by transferring a phosphatidyl group from a second CDP-diacylglycerol to PG. It requires a divalent metal cation cofactor.

References
PMID 15057822, PMID 22673903, PMID 15489334, PMID 15632090